One subsystem of Path2Models BMID000000141425, a genome-scale metabolic model of Thermosediminibacter oceani (strain ATCC BAA-1034 / DSM 16646 / JW/IW-1228P): 14 reactions and 13 genes.
The model assigns no subsystems; reactions are grouped by the KEGG pathway of their KEGG reaction, so a group may be only a fragment of its pathway. Arrows are two-way because the pipeline did not curate directions.

1. alpha-D-Glucose 1-phosphate 1,6-phosphomutase, EC 5.4.2.10, 5.4.2.2, 5.4.2.5, 5.4.2.6, 5.4.2.8
   alpha-D-glucose 6-phosphate(2-) <=> alpha-D-glucose 1-phosphate(2-)  (intracellular)
   Genes: Toce_0825 or MetaCyc_GHIS_834_MONOMER
   KEGG R00959

2. UTP:alpha-D-glucose-1-phosphate uridylyltransferase, EC 2.7.7.9
   H(+) + diphosphate(3-) + UDP-D-glucose(2-) <=> H(+) + UTP (3-) + alpha-D-glucose 1-phosphate(2-)  (intracellular)
   Genes: Toce_0480 or MetaCyc_GHIS_488_MONOMER
   KEGG R00289

3. UDP-glucose:alpha-D-galactose-1-phosphate uridylyltransferase, EC 2.7.7.12
   alpha-D-galactose 1-phosphate(2-) + UDP-D-glucose(2-) <=> alpha-D-glucose 1-phosphate(2-) + UDP-alpha-D-galactose  (intracellular)
   KEGG R00955

4. UDP-glucose 4-epimerase, EC 5.1.3.2
   UDP-D-glucose(2-) <=> UDP-alpha-D-galactose  (intracellular)
   Genes: Toce_0568 or MetaCyc_GHIS_576_MONOMER
   KEGG R00291

5. UTP:D-Tagatose 6-phosphate 1-phosphotransferase, EC 2.7.1.11
   2 H(+) + D-tagatose 1,6-bisphosphate + UDP <=> UTP (3-) + D-tagatofuranose 6-phosphate(2-)  (intracellular)
   Genes: Toce_0870
   KEGG R03238

6. ATP:D-tagatose-6-phosphate 1-phosphotransferase, EC 2.7.1.11, 2.7.1.144, 2.7.1.145, 2.7.1.56
   H(+) + D-tagatose 1,6-bisphosphate + ADP <=> ATP + D-tagatofuranose 6-phosphate(2-)  (intracellular)
   Genes: Toce_0870
   KEGG R03236

7. CTP:D-Tagatose 6-phosphate 1-phosphotransferase, EC 2.7.1.11
   2 H(+) + D-tagatose 1,6-bisphosphate + CDP <=> CTP(3-) + D-tagatofuranose 6-phosphate(2-)  (intracellular)
   Genes: Toce_0870
   KEGG R03237

8. ITP:D-Tagatose 6-phosphate 1-phosphotransferase, EC 2.7.1.11
   2 H(+) + D-tagatose 1,6-bisphosphate + IDP <=> ITP(3-) + D-tagatofuranose 6-phosphate(2-)  (intracellular)
   Genes: Toce_0870
   KEGG R03239

9. ATP:alpha-D-glucose 6-phosphotransferase, EC 2.7.1.1, 2.7.1.2
   H(+) + alpha-D-glucose 6-phosphate(2-) + ADP <=> ATP + alpha-D-glucose  (intracellular)
   Genes: Toce_1809
   KEGG R01786

10. alpha-D-Glucose 6-phosphate phosphohydrolase, EC 3.1.3.9
   H2O + alpha-D-glucose 6-phosphate(2-) <=> phosphate + alpha-D-glucose  (intracellular)
   Genes: Toce_1809
   KEGG R01788

11. Protein-N(pai)-phosphohistidine:sugar N(pai)-phosphotransferase, EC 2.7.1.69
   2 H(+) + galactitol 1-phosphate + Protein histidine <=> galactitol + Protein N(pi)-phospho-L-histidine  (intracellular)
   Genes: Toce_1444 or Toce_1446
   KEGG R05570

12. sucrose glucohydrolase, EC 3.2.1.10, 3.2.1.20, 3.2.1.26, 3.2.1.48
   sucrose + H2O <=> beta-D-fructofuranose + D-glucopyranose  (intracellular)
   Genes: Toce_1741
   KEGG R00801, R06087

13. D-tagatose 1,6-bisphosphate D-glyceraldehyde-3-phosphate-lyase (glycerone-phosphate-forming), EC 4.1.2.40
   D-tagatose 1,6-bisphosphate <=> D-glyceraldehyde 3-phosphate + glycerone phosphate  (intracellular)
   Genes: MetaCyc_GHIS_1922_MONOMER
   KEGG R01069

14. N-acetyl-D-galactosamine 6-phosphate amidohydrolase, EC 3.5.1.25
   H2O + N-acetyl-D-galactosamine 6-phosphate <=> acetate + D-galactosamine 6-phosphate  (intracellular)
   Genes: MetaCyc_GHIS_335_MONOMER
   KEGG R05168

Genes: Toce_0825, MetaCyc_GHIS_834_MONOMER, Toce_1809, Toce_0480, MetaCyc_GHIS_488_MONOMER, Toce_1444, Toce_1446, Toce_0870, Toce_0568, MetaCyc_GHIS_576_MONOMER, Toce_1741, MetaCyc_GHIS_1922_MONOMER, MetaCyc_GHIS_335_MONOMER

Subsystem: Galactose metabolism